One subsystem of GCA_006742065.1 (dienerlab/2026_strain_course), a genome-scale metabolic model of an organism or community that the file does not name: 3 reactions and 1 gene.

- H2O + NAD + Vanillin -> 2 H+ + NADH + Vanillate in the cytosol. vanillin:NAD oxidoreductase (EC 1.2.1.67), encoded by AP019716_1_2358.
- NAD + D-glucose-6-phosphate -> H+ + NADH + 6-phospho-D-glucono-1-5-lactone in the cytosol. G6PDH1 (EC 1.2.1.67), encoded by AP019716_1_2358.
- H2O + NAD + Protocatechualdehyde <-> H+ + NADH + Protocatechuate in the cytosol. Vanillin: NAD oxidoreductase (34dhbald) (EC 1.2.1.67), encoded by AP019716_1_2358.

Subsystem: vanillin and vanillate degradation II